Reactions with no subsystem in Streptococcus pneumoniae Taiwan19F 14
Subsystem of AGORA2 Streptococcus pneumoniae Taiwan19F 14, a genome-scale metabolic model of Streptococcus pneumoniae Taiwan19F 14, version 2.01. It holds 4 reactions and 5 genes.

1. ATP synthase (four protons for one ATP), EC 3.6.3.14
   ADP [cytosol] + 4 H+ [extracellular space] + phosphate [cytosol] -> ATP [cytosol] + H2O [cytosol] + 3 H+ [cytosol]
   Genes: SPT_RS07190 and unknown genes and SPT_RS07180 and unknown genes and SPT_RS07185 and SPT_RS07170 and SPT_RS07175

2. Trimethylamine N-oxide reductase (menaquinol 8), EC 1.6.6.9
   H+ + Menaquinol 8 + Trimethylamine N-oxide -> H2O + Menaquinone 8 + trimethylamine  (cytosol)

3. bio1
   0.0030965 10-Formyltetrahydrofolate + 0.0030965 2-Demethylmenaquinone 8 + 0.0030965 5-Methyltetrahydrofolate + 0.0030965 acyl carrier protein + 0.025011 Peptidoglycan polymer (n subunits) + 0.0030965 Adenosylcobalamin + 0.42793 L-alanine + 0.0030965 S-Adenosyl-L-methionine + 0.2467 L-arginine + 0.20083 L-asparagine + 0.20083 L-aspartate + 40.1102 ATP + 0.0030965 calcium(2+) + 0.0030965 Chloride + 0.010648 cardiolipin (tetraoctadecanoyl, n-C18:0) + 0.010648 cardiolipin (14-methyl-hexadecanoyl, anteiso-C17) + 0.010648 cardiolipin (15-methyl-hexadecanoyl, iso-C17) + 0.0030965 CoA + 0.0030965 Co2+ + 0.084104 CTP + 0.0030965 Cu2+ + 0.076147 L-cysteine + 0.019291 dATP + 0.012754 dCTP + 0.012754 dGTP + DNA replication + 0.019291 dTTP + 0.0030965 FAD + 0.0030965 Fe2+ + 0.0030965 Fe3+ + 0.21909 L-glutamine + 0.21909 L-glutamate + 0.50987 Glycine + 0.001806 glycerol teichoic acid (n=45), linked, unsubstituted + 0.001806 glycerol teichoic acid (n=45), linked, D-ala substituted + 0.001806 glycerol teichoic acid (n=45), linked, glucose substituted + 0.0030965 Reduced glutathione + 0.13541 GTP + 35.5403 H2O + 0.079264 L-histidine + 0.2418 L-isoleucine + 0.0030965 potassium + 0.37539 L-leucine + 0.28544 L-lysine + 0.1278 L-methionine + 0.0030965 magnesium + 0.0030965 Mn2+ + 0.0030965 Menaquinone 8 + 0.0030965 NAD+ + 0.0030965 NADP+ + 0.010648 phosphatidylethanolamine (dioctadecanoyl, n-C18:0) + 0.010648 Phosphatidylethanolamine (14-methyl-hexadecanoyl, anteiso-C17) + 0.010648 Phosphatidylethanolamine (15-methyl-hexadecanoyl, iso-C17) + 0.010648 Phosphatidylglycerol (dioctadecanoyl, n-C18:0) + 0.010648 Phosphatidylglycerol (14-methyl-hexadecanoyl, anteiso-C17) + 0.010648 Phosphatidylglycerol (15-methyl-hexadecanoyl, iso-C17) + 0.15452 L-phenylalanine + 0.0030965 Protoheme + 0.18435 L-proline + Protein biosynthesis + 0.0030965 Putrescine + 0.0030965 Pyridoxal 5-phosphate + 0.0030965 Ubiquinone-8 + 0.0030965 Riboflavin + RNA transcription + 0.17946 L-serine + 0.0030965 Siroheme + 0.0030965 sulfate + 0.0030965 Spermidine + 0.001885 minor teichoic acid (acetylgalactosamine glucose phosphate, n=30) + 0.0030965 5,6,7,8-Tetrahydrofolate + 0.0030965 Thiamine diphosphate + 0.21107 L-threonine + 0.047202 L-tryptophan + 0.12068 L-tyrosine + 0.025011 Undecaprenyl diphosphate + 0.090832 UTP + 0.35223 L-valine + 0.0030965 Zinc -> 0.025011 Peptidoglycan polymer (n-1 subunits) + 40 ADP + 0.0030965 apoprotein + Produced biomass + 0.0030965 Cobinamide + 0.0030965 5,6-Dimethylbenzimidazole + 40 H+ + 39.9969 phosphate + 0.48461 Diphosphate  (cytosol)

4. Trimethylamine N-oxide reductase (demethylmenaquinol 8), EC 1.6.6.9
   2-Demethylmenaquinol 8 + H+ + Trimethylamine N-oxide -> 2-Demethylmenaquinone 8 + H2O + trimethylamine  (cytosol)

Genes: SPT_RS07190, SPT_RS07180, SPT_RS07185, SPT_RS07170, SPT_RS07175